# Homologous recombination - Mycobacterium tuberculosis RGTB423
KEGG pathway mti03440
Organism: Mycobacterium tuberculosis RGTB423 (Prokaryotes > Bacteria > Actinomycetota > Mycobacterium)
Projected from a reference pathway through KEGG orthologs, so not all of it need apply to this organism.
Only part of this genome's gene assignments is listed here.
Class: Genetic Information Processing > Replication and repair

Homologous recombination (HR) is essential for the accurate repair of DNA double-strand breaks (DSBs), potentially lethal lesions. HR takes place in the late S-G2 phase of the cell cycle and involves the generation of a single-stranded region of DNA, followed by strand invasion, formation of a Holliday junction, DNA synthesis using the intact strand as a template, branch migration and resolution. It is investigated that RecA/Rad51 family proteins play a central role. The breast cancer susceptibility protein Brca2 and the RecQ helicase BLM (Bloom syndrome mutated) are tumor suppressors that maintain genome integrity, at least in part, through HR.

Genes
- ruvC (MRGA423_16225): Holliday junction resolvase [K01159; EC 3.1.21.10]
- dnaE (MRGA423_09685): DNA polymerase III subunit alpha [K02337; EC 2.7.7.7]
- MRGA423_15040: hypothetical protein [K02340; EC 2.7.7.7]
- MRGA423_23395: DNA polymerase III subunit epsilon [K02342; EC 2.7.7.7]
- MRGA423_23455: DNA polymerase III subunits gamma and tau [K02343; EC 2.7.7.7]
- ruvA (MRGA423_16220): holliday junction DNA helicase RuvA [K03550]
- ruvB (MRGA423_16215): Holliday junction DNA helicase RuvB [K03551; EC 5.6.2.4]
- recA (MRGA423_16995): recombination protein RecA [K03553]
- recX (MRGA423_16990): regulatory protein [K03565]
- MRGA423_03915: exonuclease V subunit alpha [K03581; EC 3.1.11.5]
- recO (MRGA423_14680): DNA repair protein RecO (recombination protein O) [K03584]
- recF (MRGA423_00020): DNA replication and repair protein RecF [K03629]
- MRGA423_18475: ATP-dependent DNA helicase RecG [K03655; EC 5.6.2.4]
- MRGA423_05950: ATP-dependent DNA helicase PcrA [K03657; EC 5.6.2.4]
- MRGA423_20005: ATP-dependent DNA helicase II uvrD2 [K03657; EC 5.6.2.4]
- MRGA423_08785: primosome assembly protein PriA [K04066; EC 5.6.2.4]
- recR (MRGA423_23420): recombination protein RecR [K06187]
